One subsystem of PJ (cumbof/muODE), a genome-scale metabolic model of an organism or community that the file does not name: 9 reactions and 6 genes.

- Homocysteine + 5-Methyltetrahydrofolate => L-Methionine + Tetrahydrofolate in the cytosol. 5-Methyltetrahydrofolate:L-homocysteine S-methyltransferase (EC 2.1.1.13), encoded by CP102285_1_2115. KEGG R00946; MetaNetX MNXR101481.
- ATP + Formate + Tetrahydrofolate => Phosphate + ADP + 10-Formyltetrahydrofolate in the cytosol. Formate:tetrahydrofolate ligase (ADP-forming) (EC 6.3.4.3), encoded by CP102285_1_1173. KEGG R00943; MetaNetX MNXR99672.
- H2O + 5-10-Methenyltetrahydrofolate <=> H+ + 10-Formyltetrahydrofolate in the cytosol. 5,10-Methenyltetrahydrofolate 5-hydrolase(decyclizing) (EC 3.5.4.9), encoded by CP102285_1_528. KEGG R01655; MetaNetX MNXR101748.
- H2O + Glycine + 5-10-Methylenetetrahydrofolate <=> L-Serine + Tetrahydrofolate in the cytosol. 5,10-Methylenetetrahydrofolate:glycine hydroxymethyltransferase (EC 2.1.2.1), encoded by CP102285_1_1349. KEGG R00945; MetaNetX MNXR100142.
- L-Serine + H4MPT => H2O + Glycine + 5,10-Methylenetetrahydromethanopterin in the cytosol. 5,10-methylenetetrahydromethanopterin:glycine hydroxymethyltransferase (EC 2.1.2.1), encoded by CP102285_1_1349. Closed in the default model.
- NAD + Glycine + Tetrahydrofolate => CO2 + NADH + NH3 + 5-10-Methylenetetrahydrofolate in the cytosol. glycine synthase (EC 1.4.4.2), encoded by CP102285_1_2090. KEGG R01221; MetaNetX MNXR100330.
- NADP + 5-10-Methylenetetrahydrofolate <=> NADPH + 5-10-Methenyltetrahydrofolate in the cytosol. 5,10-methylenetetrahydrofolate:NADP+ oxidoreductase (EC 1.5.1.5), encoded by CP102285_1_528. KEGG R01220; MetaNetX MNXR101749.
- ATP + 5-Formyltetrahydrofolate => Phosphate + ADP + 5-10-Methenyltetrahydrofolate in the cytosol. 5-Formyltetrahydrofolate cyclo-ligase (ADP-forming) (EC 6.3.3.2), encoded by CP102285_1_3721. KEGG R02301; MetaNetX MNXR99668.
- 5-Methyltetrahydropteroyltri-L-glutamate + Selenohomocysteine <=> Tetrahydropteroyltri-L-glutamate + Selenomethionine in the cytosol. 5-methyltetrahydropteroyltri-L-glutamate:L-selenohomocysteine Se-methyltransferase (EC 2.1.1.13), encoded by CP102285_1_2115.

Subsystem: folate transformations I